Cardiolipin Biosynthesis CL(15:0/i-16:0/a-17:0/18:2(9Z,11Z)) (SMP0205243)

Organism: Homo sapiens
Category: Metabolite Pathway / Metabolic

Description
Cardiolipin (CL) is an important component of the inner mitochondrial membrane where it constitutes about 20% of the total lipid composition. It is essential for the optimal function of numerous enzymes that are involved in mitochondrial energy metabolism (Wikipedia). Cardiolipin biosynthesis occurs mainly in the mitochondria, but there also exists an alternative synthesis route for CDP-diacylglycerol that takes place in the endoplasmic reticulum. This second route may supplement this pathway. All membrane-localized enzymes are coloured dark green in the image. First, dihydroxyacetone phosphate (or glycerone phosphate) from glycolysis is used by the cytosolic enzyme glycerol-3-phosphate dehydrogenase [NAD(+)] to synthesize sn-glycerol 3-phosphate. Second, the mitochondrial outer membrane enzyme glycerol-3-phosphate acyltransferase esterifies an acyl-group to the sn-1 position of sn-glycerol 3-phosphate to form 1-acyl-sn-glycerol 3-phosphate (lysophosphatidic acid or LPA). Third, the enzyme 1-acyl-sn-glycerol-3-phosphate acyltransferase converts LPA into phosphatidic acid (PA or 1,2-diacyl-sn-glycerol 3-phosphate) by esterifying an acyl-group to the sn-2 position of the glycerol backbone. PA is then transferred to the inner mitochondrial membrane to continue cardiolipin synthesis. Fourth, magnesium-dependent phosphatidate cytidylyltransferase catalyzes the conversion of PA into CDP-diacylglycerol. Fifth, CDP-diacylglycerol--glycerol-3-phosphate 3-phosphatidyltransferase synthesizes phosphatidylglycerophosphate (PGP). Sixth, phosphatidylglycerophosphatase and protein-tyrosine phosphatase dephosphorylates PGP to form phosphatidylglycerol (PG). Last, cardiolipin synthase catalyzes the synthesis of cardiolipin by transferring a phosphatidyl group from a second CDP-diacylglycerol to PG. It requires a divalent metal cation cofactor.

Reactions among these elements
1. Dihydroxyacetone phosphate + NADH => Glycerol 3-phosphate + NAD; catalysed by Glycerol-3-phosphate dehydrogenase [NAD(+)], cytoplasmic (GPD1)
2. Pentadecanoyl-CoA + Glycerol 3-phosphate => Coenzyme A + LysoPA(15:0/0:0); catalysed by Glycerol-3-phosphate acyltransferase (GPAM), glycerol-3-phosphate acyltransferase

Proteins
Glycerol-3-phosphate dehydrogenase [NAD(+)], cytoplasmic (GPD1, P21695); 1-Acyl-sn-glycerol-3-phosphate acyltransferase epsilon (AGPAT5, Q9NUQ2); Phosphatidate cytidylyltransferase 2 (CDS2, O95674); CDP-diacylglycerol--glycerol-3-phosphate 3-phosphatidyltransferase, mitochondrial (PGS1, Q32NB8); Phosphatidylglycerophosphatase and protein-tyrosine phosphatase 1 (PTPMT1, Q8WUK0); Cardiolipin synthase (CRLS1, Q9UJA2); Glycerol-3-phosphate acyltransferase

Genes in the diagram
GPAM

Metabolites
CDP-DG(a-17:0/18:2(9Z,11Z)); Coenzyme A; Cytidine monophosphate; Cytidine triphosphate; Dihydroxyacetone phosphate; Glycerol 3-phosphate; Hydrogen Ion; Isohexadecanoyl-CoA; LysoPA(15:0/0:0); NAD; NADH; Pentadecanoyl-CoA; PG(16:0/16:0); Phosphate; Pyrophosphate; Water

References
PMID 16678169, PMID 21173190, PMID 22409430, PMID 16460752, PMID 24549054, PMID 7772607, PMID 14702039, PMID 17974005